One subsystem of R. opacus model A (LBLQMM/RhodococcusGSM), a genome-scale metabolic model of an organism or community that the file does not name: 7 reactions and 13 genes.
The model file names no subsystems; reactions are grouped by the subsystem or pathway that their identifiers have in BiGG, VMH, KEGG or MetaCyc, so a group may be only a fragment of its pathway.

reaction | equation | compartment | EC | gene rule | PMID
4 hydroxyphenylacetate 3 monooxygenase FADH2 | FADH2 + O2 + 4-Hydroxyphenylacetate => FAD + H2O + 3-4-Dihydroxyphenylacetate | cytosol | 1.14.14.9 | WP_005251125.1 | -
3 4 dihydroxyphenylacetate 2 3 dioxygenase | O2 + 3-4-Dihydroxyphenylacetate => H+ + 2-Hydroxy-5-carboxymethylmuconate-Semialdehyde | cytosol | 1.13.11.15 | - | -
4 carboxy 2 hydroxymuconate 6 semialdehyde dehydrogenase | H2O + NAD+ + 2-Hydroxy-5-carboxymethylmuconate-Semialdehyde => 2 H+ + NADH + 5-Carboxymethyl-2-hydroxymuconate | cytosol | 1.1.1.312, 1.2.1.60 | WP_005248570.1 or WP_025431636.1 | -
4 hydroxyphenylacetate 3 monooxygenase nadh | H+ + NADH + O2 + 4-Hydroxyphenylacetate => H2O + NAD+ + 3-4-Dihydroxyphenylacetate | cytosol | 1.14.14.9 | WP_005251125.1 or WP_025433337.1 or (WP_005251125.1 and WP_025433337.1) | -
5 carboxy 2 oxohept 3 enedioate decarboxylation | H+ + 5-Carboxy-2-oxohept-3-enedioate => CO2 + 2-Hydroxyhepta-2-4-dienedioate | cytosol | - | WP_005240391.1 or WP_005241487.1 or WP_005245351.1 or WP_005245411.1 or WP_005248765.1 or WP_005249944.1 | -
2hh24dd hydratase | H2O + 2-Hydroxyhepta-2-4-dienedioate => 4-Hydroxy-2-ketopimelate | cytosol | - | WP_005244822.1 | -
4h2kpi Lyase | 4-Hydroxy-2-ketopimelate => Pyruvate + Succinic semialdehyde | cytosol | 4.1.2.52 | WP_005243411.1 or WP_025432001.1 | -

Subsystem: 4 hydroxyphenylacetate catabolism